One subsystem of 1950397.0 (lanl/friendlyNets), a genome-scale metabolic model of Bacteroidales bacterium UBA1219: 17 reactions and 13 genes.
The model file names no subsystems; reactions are grouped by the subsystem or pathway that their identifiers have in BiGG, VMH, KEGG or MetaCyc, so a group may be only a fragment of its pathway.

reaction | equation | compartment | EC | gene rule | PMID
Phosphoenolpyruvate:D-erythrose-4-phosphate C-(1-carboxyvinyl)transferase (phosphate hydrolysing, 2-carboxy-2-oxoethyl-forming) | H2O + Phosphoenolpyruvate + D-Erythrose4-phosphate → Phosphate + DAHP | cytosol | 2.5.1.54, 4.1.2.15 | MDA3823370.1 or MDA3822362.1 | -
2-Dehydro-3-deoxy-D-arabino-heptonate 7-phosphate phosphate-lyase (cyclyzing) | DAHP → 5-Dehydroquinate + Phosphate | cytosol | 4.2.3.4 | MDA3823369.1 | -
3-Dehydroquinate hydro-lyase | 5-Dehydroquinate → H2O + 3-Dehydroshikimate | cytosol | 4.2.1.10 | - | -
Shikimate:NADP+ 3-oxidoreductase | 3-Dehydroshikimate + NADPH + H+ → NADP + Shikimate | cytosol | 1.1.1.25, 1.1.1.282 | - | -
ATP:shikimate 3-phosphotransferase | Shikimate + ATP → ADP + H+ + 3-phosphoshikimate | cytosol | 2.7.1.71 | - | -
Phosphoenolpyruvate:3-phosphoshikimate 5-O-(1-carboxyvinyl)-transferase | 3-phosphoshikimate + Phosphoenolpyruvate ⇌ Phosphate + 5-O--1-Carboxyvinyl-3-phosphoshikimate | cytosol | 2.5.1.19 | MDA3821208.1 | -
5-O-(1-Carboxyvinyl)-3-phosphoshikimate phosphate-lyase (chorismate-forming) | 5-O--1-Carboxyvinyl-3-phosphoshikimate → Phosphate + Chorismate | cytosol | 4.2.3.5 | MDA3823367.1 | -
Chorismate pyruvate-lyase (amino-accepting) | Chorismate + L-Glutamine → Anthranilate + Pyruvate + L-Glutamate + H+ | cytosol | 4.1.3.27 | MDA3824211.1 and MDA3824210.1 | -
N-(5-Phospho-D-ribosyl)anthranilate:pyrophosphate phosphoribosyl-transferase | Anthranilate + PRPP → PPi + H+ + N-5-phosphoribosyl-anthranilate | cytosol | 2.4.2.18 | MDA3824209.1 | -
N-(5-Phospho-beta-D-ribosyl)anthranilate ketol-isomerase | N-5-phosphoribosyl-anthranilate ⇌ 1-(2-carboxyphenylamino)-1-deoxyribulose 5-phosphate | cytosol | 5.3.1.24 | MDA3823158.1 | -
1-(2-Carboxyphenylamino)-1-deoxy-D-ribulose-5-phosphate carboxy-lyase(cyclizing) | H+ + 1-(2-carboxyphenylamino)-1-deoxyribulose 5-phosphate → H2O + CO2 + Indoleglycerol phosphate | cytosol | 4.1.1.48 | MDA3824208.1 or MDA3823159.1 | -
(1S,2R)-1-C-(indol-3-yl)glycerol 3-phosphate D-glyceraldehyde-3-phosphate-lyase | Indoleglycerol phosphate ⇌ Glyceraldehyde3-phosphate + indol | cytosol | 4.1.2.8, 4.2.1.20 | MDA3823157.1 and MDA3823156.1 | -
L-serine hydro-lyase (adding indole; L-tryptophan-forming) | L-Serine + indol → L-Tryptophan + H2O | cytosol | 4.2.1.122, 4.2.1.20 | MDA3823157.1 and MDA3823156.1 | -
Chorismate pyruvatemutase | Chorismate → Prephenate | cytosol | 5.4.99.5 | MDA3823370.1 | -
Prephenate:NAD+ oxidoreductase(decarboxylating) | Prephenate + NAD → p-hydroxyphenylpyruvate + NADH + CO2 | cytosol | 1.3.1.12 | MDA3821208.1 | -
prephenate hydro-lyase (decarboxylating; phenylpyruvate-forming) | H+ + Prephenate → Phenylpyruvate + H2O + CO2 | cytosol | 4.2.1.51, 4.2.1.91 | MDA3823370.1 | -
chorismate pyruvate-lyase (amino-accepting; anthranilate-forming) | NH3 + Chorismate → H2O + Pyruvate + H+ + Anthranilate | cytosol | 4.1.3.27 | MDA3824211.1 and MDA3824210.1 | -

Genes: MDA3823157.1, MDA3823156.1, MDA3821208.1, MDA3823369.1, MDA3824211.1, MDA3824210.1, MDA3823370.1, MDA3823367.1, MDA3823158.1, MDA3824209.1, MDA3822362.1, MDA3824208.1, MDA3823159.1

Subsystem: Phenylalanine, tyrosine and tryptophan biosynthesis